Pathway: Pentose phosphate pathway - Listeria monocytogenes Finland 1998
KEGG pathway lms00030
Organism: Listeria monocytogenes Finland 1998 (Prokaryotes > Bacteria > Bacilli > Listeria)
The steps and any description are KEGG's general ones. This genome's genes are matched to them by orthology.
Class: Metabolism > Carbohydrate metabolism

The pentose phosphate pathway is a process of glucose turnover that produces NADPH as reducing equivalents and pentoses as essential parts of nucleotides. There are two different phases in the pathway. One is irreversible oxidative phase in which glucose-6P is converted to ribulose-5P by oxidative decarboxylation, and NADPH is generated. The other is reversible non-oxidative phase in which phosphorylated sugars are interconverted to generate xylulose-5P, ribulose-5P, and ribose-5P. Phosphoribosyl pyrophosphate (PRPP) formed from ribose-5P is an activated compound used in the biosynthesis of histidine and purine/pyrimidine nucleotides. This pathway map also shows the Entner-Doudoroff pathway where 6-P-gluconate is dehydrated and then cleaved into pyruvate and glyceraldehyde-3P.

Pentose phosphate pathway (Pentose phosphate cycle) (module M00004, complete in this genome)
1) beta-D-Glucose 6-phosphate => D-Glucono-1,5-lactone 6-phosphate. beta-D-Glucose 6-phosphate + NADP+ <=> D-Glucono-1,5-lactone 6-phosphate + NADPH + H+ (R02736, EC 1.1.1.363, 1.1.1.49). Catalysed by glucose-6-phosphate 1-dehydrogenase: LMLG_0453. Alternatively: beta-D-Glucose 6-phosphate + NAD+ <=> D-Glucono-1,5-lactone 6-phosphate + NADH + H+ (R10907, EC 1.1.1.363). Catalysed by glucose-6-phosphate 1-dehydrogenase: LMLG_0453.
2) D-Glucono-1,5-lactone 6-phosphate => 6-Phospho-D-gluconate. D-Glucono-1,5-lactone 6-phosphate + H2O <=> 6-Phospho-D-gluconate (R02035, EC 3.1.1.31). Catalysed by 6-phosphogluconolactonase: LMLG_0522.
3) 6-Phospho-D-gluconate => D-Ribulose 5-phosphate. 6-Phospho-D-gluconate + NADP+ <=> D-Ribulose 5-phosphate + CO2 + NADPH + H+ (R01528, EC 1.1.1.44). Catalysed by 6-phosphogluconate dehydrogenase: LMLG_1964. Alternatively: 6-Phospho-D-gluconate + NAD+ <=> D-Ribulose 5-phosphate + CO2 + NADH + H+ (R10221, EC 1.1.1.343). Catalysed by 6-phosphogluconate dehydrogenase: LMLG_1964.
4) D-Ribulose 5-phosphate <=> D-Xylulose 5-phosphate (R01529, EC 5.1.3.1). Catalysed by ribulose-phosphate 3-epimerase: LMLG_1280, LMLG_1282, LMLG_1570, LMLG_2061, LMLG_2443, LMLG_2449.
5) From the product of step 3: D-Ribulose 5-phosphate <=> D-Ribose 5-phosphate. D-Ribose 5-phosphate <=> D-Ribulose 5-phosphate (R01056, EC 5.3.1.6). Catalysed by ribose 5-phosphate isomerase A: LMLG_2706; ribose 5-phosphate isomerase B: LMLG_0704, LMLG_1283, LMLG_1297, LMLG_1571, LMLG_2450.
6) D-Ribose 5-phosphate + D-Xylulose 5-phosphate <=> Sedoheptulose 7-phosphate + D-Glyceraldehyde 3-phosphate. Sedoheptulose 7-phosphate + D-Glyceraldehyde 3-phosphate <=> D-Ribose 5-phosphate + D-Xylulose 5-phosphate (R01641, EC 2.2.1.1). Catalysed by transketolase: LMLG_0707, LMLG_1281, LMLG_2356, LMLG_2357, LMLG_2681.
7) Sedoheptulose 7-phosphate + D-Glyceraldehyde 3-phosphate <=> D-Erythrose 4-phosphate + D-Fructose 6-phosphate (R08575, EC 2.2.1.2). Catalysed by transaldolase: LMLG_0282, LMLG_0706.
8) D-Erythrose 4-phosphate + D-Xylulose 5-phosphate <=> D-Fructose 6-phosphate + D-Glyceraldehyde 3-phosphate. D-Fructose 6-phosphate + D-Glyceraldehyde 3-phosphate <=> D-Erythrose 4-phosphate + D-Xylulose 5-phosphate (R01067, EC 2.2.1.1). Catalysed by transketolase: LMLG_0707, LMLG_1281, LMLG_2356, LMLG_2357, LMLG_2681.
9) D-Fructose 6-phosphate <=> alpha-D-Glucose 6-phosphate. alpha-D-Glucose 6-phosphate <=> D-Fructose 6-phosphate (R13199, EC 5.3.1.9). Catalysed by glucose-6-phosphate isomerase: LMLG_2664.
10) alpha-D-Glucose 6-phosphate <=> beta-D-Glucose 6-phosphate (R02739, EC 5.3.1.9). Catalysed by glucose-6-phosphate isomerase: LMLG_2664.

Formaldehyde assimilation, ribulose monophosphate pathway (module M00345, partly present)
1) D-Ribulose 5-phosphate + Formaldehyde <=> D-arabino-Hex-3-ulose 6-phosphate. Reaction R05338. No gene is listed for this step.
2) D-arabino-Hex-3-ulose 6-phosphate <=> D-Fructose 6-phosphate. Reaction R05339. No gene is listed for this step.
3) D-Fructose 6-phosphate => D-Fructose 1,6-bisphosphate. ATP + D-Fructose 6-phosphate <=> ADP + D-Fructose 1,6-bisphosphate (R00756, EC 2.7.1.11). Catalysed by 6-phosphofructokinase 1: LMLG_1758.
4) D-Fructose 1,6-bisphosphate <=> D-Glyceraldehyde 3-phosphate. D-Fructose 1,6-bisphosphate <=> Glycerone phosphate + D-Glyceraldehyde 3-phosphate (R01068, EC 4.1.2.13). Catalysed by fructose-bisphosphate aldolase, class II: LMLG_2217, LMLG_2218, LMLG_2630.

Further reactions
* 2-Dehydro-3-deoxy-6-phospho-D-gluconate <=> D-Glyceraldehyde 3-phosphate + Pyruvate (R05605, EC 4.1.2.14). Catalysed by 2-dehydro-3-deoxyphosphogluconate aldolase / (4S)-4-hydroxy-2-oxoglutarate aldolase: LMLG_0462.
* D-Ribose 5-phosphate <=> 5-Phospho-alpha-D-ribose 1-diphosphate. ATP + D-Ribose 5-phosphate <=> AMP + 5-Phospho-alpha-D-ribose 1-diphosphate (R01049, EC 2.7.6.1). Catalysed by ribose-phosphate pyrophosphokinase: LMLG_2386, LMLG_2439.
* D-Fructose 1,6-bisphosphate => D-Fructose 6-phosphate. D-Fructose 1,6-bisphosphate + H2O <=> D-Fructose 6-phosphate + Orthophosphate (R00762, EC 3.1.3.11). Catalysed by fructose-1,6-bisphosphatase III: LMLG_2488.
* alpha-D-Glucose 6-phosphate <=> beta-D-Fructose 6-phosphate (R02740, EC 5.3.1.9). Catalysed by glucose-6-phosphate isomerase: LMLG_2664.
* D-Gluconic acid => 6-Phospho-D-gluconate. ATP + D-Gluconic acid <=> ADP + 6-Phospho-D-gluconate (R01737, EC 2.7.1.12). Catalysed by gluconokinase: LMLG_1337.
* alpha-D-Ribose 1-phosphate <=> D-Ribose 5-phosphate (R01057, EC 5.4.2.2, 5.4.2.7). Catalysed by phosphoglucomutase: LMLG_1823; phosphopentomutase: LMLG_0477.
* 2-Deoxy-D-ribose 1-phosphate <=> 2-Deoxy-D-ribose 5-phosphate (R02749, EC 5.4.2.7). Catalysed by phosphopentomutase: LMLG_0477.
* 2-Deoxy-D-ribose 5-phosphate <=> D-Glyceraldehyde 3-phosphate. 2-Deoxy-D-ribose 5-phosphate <=> D-Glyceraldehyde 3-phosphate + Acetaldehyde (R01066, EC 4.1.2.4). Catalysed by deoxyribose-phosphate aldolase: LMLG_0436.

Compounds on the reference map, across all species
Pyruvate; D-Glucose; D-Fructose 6-phosphate; D-Ribose 5-phosphate; D-Glyceraldehyde 3-phosphate; 5-Phospho-alpha-D-ribose 1-diphosphate; D-Ribose; 3-Phospho-D-glycerate; D-Glucono-1,5-lactone; D-Ribulose 5-phosphate; 2-Dehydro-3-deoxy-D-gluconate; beta-D-Glucose; D-Xylulose 5-phosphate; D-Gluconic acid; D-Glycerate; D-Erythrose 4-phosphate; 6-Phospho-D-gluconate; D-Fructose 1,6-bisphosphate; D-Glyceraldehyde; alpha-D-Ribose 1-phosphate; 2-Phospho-D-glycerate; alpha-D-Glucose 6-phosphate; 2-Deoxy-D-ribose 1-phosphate; 2-Deoxy-D-ribose 5-phosphate; D-Ribose 1,5-bisphosphate; beta-D-Glucose 6-phosphate; D-Ribulose 1,5-bisphosphate; 6-Phospho-2-dehydro-D-gluconate; D-Glucono-1,5-lactone 6-phosphate; Deoxyribose; Sedoheptulose; 2-Amino-2-deoxy-D-gluconate; 2-Dehydro-3-deoxy-6-phospho-D-gluconate; Sedoheptulose 7-phosphate; D-arabino-Hex-3-ulose 6-phosphate; 2-Keto-D-gluconic acid; D-Glucosaminate-6-phosphate

Modules complete in this genome
* Pentose phosphate pathway (Pentose phosphate cycle) (M00004)
* PRPP biosynthesis, ribose-5P => PRPP (M00005)
* Pentose phosphate pathway, oxidative phase, glucose-6P => ribulose-5P (M00006)
* Pentose phosphate pathway, non-oxidative phase, fructose-6P => ribose-5P (M00007)

Related pathways
* Glycolysis / Gluconeogenesis; Pentose and glucuronate interconversions; Galactose metabolism; Purine metabolism; Pyrimidine metabolism; Histidine metabolism; Glyoxylate and dicarboxylate metabolism; Vitamin B6 metabolism
